SRR9206235.asm1 (Gibbons-Lab/2021_microbiome_course_data): Transport, Inner Membrane (part 2 of 2)
Organism: an organism or community that the file does not name
229 reactions and 81 genes.
The model file names no subsystems; reactions are grouped by the subsystem or pathway that their identifiers have in BiGG, VMH, KEGG or MetaCyc, so a group may be only a fragment of its pathway.

123. Methanesulfonate transport via ABC system (periplasm)
   ATP [cytosol] + H2O [cytosol] + Methanesulfonate [periplasm] -> ADP [cytosol] + H+ [cytosol] + Methanesulfonate [cytosol] + Phosphate [cytosol]
   Genes: k141_40_9 or k141_84_473 or k141_88_239
   MetaNetX MNXR101741

124. Passive diffusion
   M-Xylene [periplasm] <-> M-Xylene [cytosol]
   MetaNetX MNXR101794

125. Nitrogen exchange, diffusion (periplasm)
   Nitrogen [periplasm] <-> Nitrogen [cytosol]
   MetaNetX MNXR101799

126. Ammonia transport out via proton antiport
   H+ [periplasm] + Ammonium [cytosol] -> H+ [cytosol] + Ammonium [periplasm]
   Genes: k141_16_115

127. Nitrate transport via ABC system (periplasm), EC 3.6.3.26
   ATP [cytosol] + H2O [cytosol] + Nitrate [periplasm] -> ADP [cytosol] + H+ [cytosol] + Nitrate [cytosol] + Phosphate [cytosol]
   Genes: k141_76_174
   Rhea 13181, 13182; MetaNetX MNXR101991

128. Ornithine transport via ABC system (periplasm), EC 3.6.3.21
   ATP [cytosol] + H2O [cytosol] + Ornithine [periplasm] -> ADP [cytosol] + H+ [cytosol] + Ornithine [cytosol] + Phosphate [cytosol]
   Genes: k141_68_12 or k141_75_179
   Rhea 29883, 29884; MetaNetX MNXR102222

129. Oxalate:Formate antiporter (periplasm)
   Formate [cytosol] + Oxalate [periplasm] <-> Formate [periplasm] + Oxalate [cytosol]
   MetaNetX MNXR102242

130. Phosphatidate transport via ABC system (n-C12:0, periplasm)
   ATP [cytosol] + H2O [cytosol] + 1,2-didodecanoyl-sn-glycerol 3-phosphate [cytosol] -> ADP [cytosol] + H+ [cytosol] + 1,2-didodecanoyl-sn-glycerol 3-phosphate [periplasm] + Phosphate [cytosol]
   Genes: k141_17_8
   MetaNetX MNXR102304

131. Phosphatidate transport via ABC system (n-C14:0, periplasm)
   ATP [cytosol] + H2O [cytosol] + 1,2-ditetradecanoyl-sn-glycerol 3-phosphate [cytosol] -> ADP [cytosol] + H+ [cytosol] + 1,2-ditetradecanoyl-sn-glycerol 3-phosphate [periplasm] + Phosphate [cytosol]
   Genes: k141_17_8
   MetaNetX MNXR102305

132. Phosphatidate transport via ABC system (n-C14:1, periplasm)
   ATP [cytosol] + H2O [cytosol] + 1,2-ditetradec-7-enoyl-sn-glycerol 3-phosphate [cytosol] -> ADP [cytosol] + H+ [cytosol] + 1,2-ditetradec-7-enoyl-sn-glycerol 3-phosphate [periplasm] + Phosphate [cytosol]
   Genes: k141_17_8
   MetaNetX MNXR102306

133. Phosphatidate transport via ABC system (n-C16:0, periplasm)
   ATP [cytosol] + H2O [cytosol] + 1,2-dihexadecanoyl-sn-glycerol 3-phosphate [cytosol] -> ADP [cytosol] + H+ [cytosol] + 1,2-dihexadecanoyl-sn-glycerol 3-phosphate [periplasm] + Phosphate [cytosol]
   Genes: k141_17_8
   MetaNetX MNXR102307

134. Phosphatidate transport via ABC system (n-C16:1, periplasm)
   ATP [cytosol] + H2O [cytosol] + 1,2-dihexadec-9-enoyl-sn-glycerol 3-phosphate [cytosol] -> ADP [cytosol] + H+ [cytosol] + 1,2-dihexadec-9-enoyl-sn-glycerol 3-phosphate [periplasm] + Phosphate [cytosol]
   Genes: k141_17_8
   MetaNetX MNXR102308

135. Phosphatidate transport via ABC system (n-C18:0, periplasm)
   ATP [cytosol] + H2O [cytosol] + 1,2-dioctadecanoyl-sn-glycerol 3-phosphate [cytosol] -> ADP [cytosol] + H+ [cytosol] + 1,2-dioctadecanoyl-sn-glycerol 3-phosphate [periplasm] + Phosphate [cytosol]
   Genes: k141_17_8
   MetaNetX MNXR102309

136. Phosphatidate transport via ABC system (n-C18:1, periplasm)
   ATP [cytosol] + H2O [cytosol] + 1,2-dioctadec-11-enoyl-sn-glycerol 3-phosphate [cytosol] -> ADP [cytosol] + H+ [cytosol] + 1,2-dioctadec-11-enoyl-sn-glycerol 3-phosphate [periplasm] + Phosphate [cytosol]
   Genes: k141_17_8
   MetaNetX MNXR102310

137. Phosphatidylethanolamine transport via ABC system (n-C12:0, periplasm)
   ATP [cytosol] + H2O [cytosol] + Phosphatidylethanolamine (didodecanoyl, n-C12:0) [cytosol] -> ADP [cytosol] + H+ [cytosol] + Phosphatidylethanolamine (didodecanoyl, n-C12:0) [periplasm] + Phosphate [cytosol]
   Genes: k141_17_8
   MetaNetX MNXR102441

138. Phosphatidylethanolamine transport via ABC system (n-C14:0, periplasm)
   ATP [cytosol] + H2O [cytosol] + Phosphatidylethanolamine (ditetradecanoyl, n-C14:0) [cytosol] -> ADP [cytosol] + H+ [cytosol] + Phosphatidylethanolamine (ditetradecanoyl, n-C14:0) [periplasm] + Phosphate [cytosol]
   Genes: k141_17_8
   MetaNetX MNXR102442

139. Phosphatidylethanolamine transport via ABC system (n-C14:1, periplasm)
   ATP [cytosol] + H2O [cytosol] + Phosphatidylethanolamine (ditetradec-7-enoyl, n-C14:1) [cytosol] -> ADP [cytosol] + H+ [cytosol] + Phosphatidylethanolamine (ditetradec-7-enoyl, n-C14:1) [periplasm] + Phosphate [cytosol]
   Genes: k141_17_8
   MetaNetX MNXR102443

140. Phosphatidylethanolamine transport via ABC system (n-C16:0, periplasm)
   ATP [cytosol] + H2O [cytosol] + Phosphatidylethanolamine (dihexadecanoyl, n-C16:0) [cytosol] -> ADP [cytosol] + H+ [cytosol] + Phosphatidylethanolamine (dihexadecanoyl, n-C16:0) [periplasm] + Phosphate [cytosol]
   Genes: k141_17_8
   MetaNetX MNXR102444

141. Phosphatidylethanolamine transport via ABC system (n-C16:1, periplasm)
   ATP [cytosol] + H2O [cytosol] + Phosphatidylethanolamine (dihexadec-9enoyl, n-C16:1) [cytosol] -> ADP [cytosol] + H+ [cytosol] + Phosphatidylethanolamine (dihexadec-9enoyl, n-C16:1) [periplasm] + Phosphate [cytosol]
   Genes: k141_17_8
   MetaNetX MNXR102445

142. Phosphatidylethanolamine transport via ABC system (n-C18:0, periplasm)
   ATP [cytosol] + H2O [cytosol] + Phosphatidylethanolamine (dioctadecanoyl, n-C18:0) [cytosol] -> ADP [cytosol] + H+ [cytosol] + Phosphatidylethanolamine (dioctadecanoyl, n-C18:0) [periplasm] + Phosphate [cytosol]
   Genes: k141_17_8
   MetaNetX MNXR102450

143. Phosphatidylethanolamine transport via ABC system (n-C18:1, periplasm)
   ATP [cytosol] + H2O [cytosol] + Phosphatidylethanolamine (dioctadec-11-enoyl, n-C18:1) [cytosol] -> ADP [cytosol] + H+ [cytosol] + Phosphatidylethanolamine (dioctadec-11-enoyl, n-C18:1) [periplasm] + Phosphate [cytosol]
   Genes: k141_17_8
   MetaNetX MNXR102459

144. Phosphatidylglycerol transport via ABC system (n-C12:0, periplasm)
   ATP [cytosol] + H2O [cytosol] + Phosphatidylglycerol (didodecanoyl, n-C12:0) [cytosol] -> ADP [cytosol] + H+ [cytosol] + Phosphatidylglycerol (didodecanoyl, n-C12:0) [periplasm] + Phosphate [cytosol]
   Genes: k141_17_8
   MetaNetX MNXR102516

145. Phosphatidylglycerol transport via ABC system (n-C14:0, periplasm)
   ATP [cytosol] + H2O [cytosol] + Phosphatidylglycerol (ditetradecanoyl, n-C14:0) [cytosol] -> ADP [cytosol] + H+ [cytosol] + Phosphatidylglycerol (ditetradecanoyl, n-C14:0) [periplasm] + Phosphate [cytosol]
   Genes: k141_17_8
   MetaNetX MNXR102517

146. Phosphatidylglycerol transport via ABC system (n-C14:1, periplasm)
   ATP [cytosol] + H2O [cytosol] + Phosphatidylglycerol (ditetradec-7-enoyl, n-C14:1) [cytosol] -> ADP [cytosol] + H+ [cytosol] + Phosphatidylglycerol (ditetradec-7-enoyl, n-C14:1) [periplasm] + Phosphate [cytosol]
   Genes: k141_17_8
   MetaNetX MNXR102518

147. Phosphatidylglycerol transport via ABC system (n-C16:0, periplasm)
   ATP [cytosol] + H2O [cytosol] + Phosphatidylglycerol (dihexadecanoyl, n-C16:0) [cytosol] -> ADP [cytosol] + H+ [cytosol] + Phosphatidylglycerol (dihexadecanoyl, n-C16:0) [periplasm] + Phosphate [cytosol]
   Genes: k141_17_8
   MetaNetX MNXR102519

148. Phosphatidylglycerol transport via ABC system (n-C16:1, periplasm)
   ATP [cytosol] + H2O [cytosol] + Phosphatidylglycerol (dihexadec-9-enoyl, n-C16:1) [cytosol] -> ADP [cytosol] + H+ [cytosol] + Phosphatidylglycerol (dihexadec-9-enoyl, n-C16:1) [periplasm] + Phosphate [cytosol]
   Genes: k141_17_8
   MetaNetX MNXR102520

149. Phosphatidylglycerol transport via ABC system (n-C18:0, periplasm)
   ATP [cytosol] + H2O [cytosol] + Phosphatidylglycerol (dioctadecanoyl, n-C18:0) [cytosol] -> ADP [cytosol] + H+ [cytosol] + Phosphatidylglycerol (dioctadecanoyl, n-C18:0) [periplasm] + Phosphate [cytosol]
   Genes: k141_17_8
   MetaNetX MNXR102521

150. Phosphatidylglycerol transport via ABC system (n-C18:1, periplasm)
   ATP [cytosol] + H2O [cytosol] + Phosphatidylglycerol (dioctadec-11-enoyl, n-C18:1) [cytosol] -> ADP [cytosol] + H+ [cytosol] + Phosphatidylglycerol (dioctadec-11-enoyl, n-C18:1) [periplasm] + Phosphate [cytosol]
   Genes: k141_17_8
   MetaNetX MNXR102524

151. Phosphatidylglycerophosphate transport via ABC system (n-C12:0, periplasm)
   ATP [cytosol] + H2O [cytosol] + Phosphatidylglycerophosphate (didodecanoyl, n-C12:0) [cytosol] -> ADP [cytosol] + H+ [cytosol] + Phosphatidylglycerophosphate (didodecanoyl, n-C12:0) [periplasm] + Phosphate [cytosol]
   Genes: k141_17_8
   MetaNetX MNXR102550

152. Phosphatidylglycerophosphate transport via ABC system (n-C14:0, periplasm)
   ATP [cytosol] + H2O [cytosol] + Phosphatidylglycerophosphate (ditetradecanoyl, n-C14:0) [cytosol] -> ADP [cytosol] + H+ [cytosol] + Phosphatidylglycerophosphate (ditetradecanoyl, n-C14:0) [periplasm] + Phosphate [cytosol]
   Genes: k141_17_8
   MetaNetX MNXR102551

153. Phosphatidylglycerophosphate transport via ABC system (n-C14:1, periplasm)
   ATP [cytosol] + H2O [cytosol] + Phosphatidylglycerophosphate (ditetradec-7-enoyl, n-C14:1) [cytosol] -> ADP [cytosol] + H+ [cytosol] + Phosphatidylglycerophosphate (ditetradec-7-enoyl, n-C14:1) [periplasm] + Phosphate [cytosol]
   Genes: k141_17_8
   MetaNetX MNXR102552

154. Phosphatidylglycerophosphate transport via ABC system (n-C16:0, periplasm)
   ATP [cytosol] + H2O [cytosol] + Phosphatidylglycerophosphate (dihexadecanoyl, n-C16:0) [cytosol] -> ADP [cytosol] + H+ [cytosol] + Phosphatidylglycerophosphate (dihexadecanoyl, n-C16:0) [periplasm] + Phosphate [cytosol]
   Genes: k141_17_8
   MetaNetX MNXR102553

155. Phosphatidylglycerophosphate transport via ABC system (n-C16:1, periplasm)
   ATP [cytosol] + H2O [cytosol] + Phosphatidylglycerophosphate (dihexadec-9-enoyl, n-C16:1) [cytosol] -> ADP [cytosol] + H+ [cytosol] + Phosphatidylglycerophosphate (dihexadec-9-enoyl, n-C16:1) [periplasm] + Phosphate [cytosol]
   Genes: k141_17_8
   MetaNetX MNXR102554

156. Phosphatidylglycerophosphate transport via ABC system (n-C18:0, periplasm)
   ATP [cytosol] + H2O [cytosol] + Phosphatidylglycerophosphate (dioctadecanoyl, n-C18:0) [cytosol] -> ADP [cytosol] + H+ [cytosol] + Phosphatidylglycerophosphate (dioctadecanoyl, n-C18:0) [periplasm] + Phosphate [cytosol]
   Genes: k141_17_8
   MetaNetX MNXR102555

157. Phosphatidylglycerophosphate transport via ABC system (n-C18:1, periplasm)
   ATP [cytosol] + H2O [cytosol] + Phosphatidylglycerophosphate (dioctadec-11-enoyl, n-C18:1) [cytosol] -> ADP [cytosol] + H+ [cytosol] + Phosphatidylglycerophosphate (dioctadec-11-enoyl, n-C18:1) [periplasm] + Phosphate [cytosol]
   Genes: k141_17_8
   MetaNetX MNXR102558

158. Phosphate transport in via three Na+ symporter (periplasm)
   3 Sodium [periplasm] + Phosphate [periplasm] -> 3 Sodium [cytosol] + Phosphate [cytosol]
   Genes: k141_5_18
   MetaNetX MNXR102874

159. Inorganic diphosphatase (one proton translocation) (periplasm), EC 3.6.1.1
   H2O [cytosol] + Diphosphate [cytosol] -> H+ [periplasm] + 2 Phosphate [cytosol]
   Genes: k141_75_168
   Rhea 24576, 24577; KEGG R00004; MetaNetX MNXR100808

160. Na+/Propionate symporter (periplasm)
   Sodium [periplasm] + Propionate (n-C3:0) [periplasm] -> Sodium [cytosol] + Propionate (n-C3:0) [cytosol]
   MetaNetX MNXR103093

161. Propanol transport in via proton symport (periplasm)
   H+ [periplasm] + 1-Propanol [periplasm] -> H+ [cytosol] + 1-Propanol [cytosol]
   MetaNetX MNXR103124

162. L-Prolinylglycine (Pro-Gly) transport via ABC system (periplasm)
   ATP [cytosol] + H2O [cytosol] + L-Prolinylglycine [periplasm] -> ADP [cytosol] + H+ [cytosol] + Phosphate [cytosol] + L-Prolinylglycine [cytosol]
   Genes: k141_32_91
   MetaNetX MNXR103190

163. L-proline transport via ABC system (periplasm)
   ATP [cytosol] + H2O [cytosol] + L-Proline [periplasm] -> ADP [cytosol] + H+ [cytosol] + Phosphate [cytosol] + L-Proline [cytosol]
   Genes: k141_19_20 or k141_60_24 or k141_76_280 or (k141_76_279 and k141_76_280)
   Rhea 29815, 29816; MetaNetX MNXR103210

164. Putrescine transport via ABC system (periplasm), EC 3.6.3.31
   ATP [cytosol] + H2O [cytosol] + Putrescine [periplasm] -> ADP [cytosol] + H+ [cytosol] + Phosphate [cytosol] + Putrescine [cytosol]
   Genes: k141_26_231 or (k141_26_229 and k141_26_231) or (k141_26_229 and k141_84_473) or (k141_26_230 and k141_26_231) or (k141_26_229 and k141_26_230 and k141_26_231) or (k141_26_229 and k141_26_230 and k141_84_473)
   Rhea 29995, 29996; MetaNetX MNXR103338

165. Putrescine transport in via proton symport
   H+ [periplasm] + Putrescine [periplasm] -> H+ [cytosol] + Putrescine [cytosol]
   Genes: k141_69_143
   Rhea 28891, 28892; MetaNetX MNXR103340

166. Pyruvate reversible transport via proton symport (periplasm)
   H+ [periplasm] + Pyruvate [periplasm] -> H+ [cytosol] + Pyruvate [cytosol]
   MetaNetX MNXR103385

167. P methyltoluene passive diffusion
   P-methyltoluene [periplasm] -> P-methyltoluene [cytosol]
   MetaNetX MNXR103388

168. R 3 Hydroxy acid transport diffusion C50   periplasm
   3 Hydroxypentanoic acid [periplasm] <-> 3 Hydroxypentanoic acid [cytosol]

169. R 3 Hydroxy acid transport diffusion C70   periplasm
   3 hydroxyheptanoic acid [periplasm] <-> 3 hydroxyheptanoic acid [cytosol]

170. R 3 Hydroxyphenyl acid transport diffusion C50   periplasm
   3 Hydroxy 5 phenylpentanoic acic [periplasm] <-> 3 Hydroxy 5 phenylpentanoic acic [cytosol]

171. R 3 Hydroxyphenyl acid transport diffusion C60   periplasm
   3 Hydroxy 6 phenylhexanoic acid [periplasm] <-> 3 Hydroxy 6 phenylhexanoic acid [cytosol]

172. R 3 Hydroxyphenyl acid transport diffusion C70   periplasm
   3 Hydroxy 7 phenylheptanoic acid [periplasm] <-> 3 Hydroxy 7 phenylheptanoic acid [cytosol]

173. R 3 Hydroxyphenyl acid transport diffusion C80   periplasm
   3 Hydroxy 8 phenyloctanoic acid [periplasm] <-> 3 Hydroxy 8 phenyloctanoic acid [cytosol]

174. D-ribose transport via ABC system (periplasm), EC 3.6.3.17
   ATP [cytosol] + H2O [cytosol] + D-Ribose [periplasm] -> ADP [cytosol] + H+ [cytosol] + Phosphate [cytosol] + D-Ribose [cytosol]
   Genes: k141_26_140 or k141_84_268 or (k141_26_140 and k141_76_282)
   Rhea 29903, 29904; MetaNetX MNXR104034

175. Salmochelin S4 transport via ABC system periplasm
   ATP [cytosol] + H2O [cytosol] + Salmochelin-S4 [cytosol] -> ADP [cytosol] + H+ [cytosol] + Phosphate [cytosol] + Salmochelin-S4 [periplasm]
   Genes: k141_76_79 or k141_76_80
   MetaNetX MNXR104260

176. Salmochelin SX facilitated transport periplasm
   Salmochelin-SX [periplasm] <-> Salmochelin-SX [cytosol]
   MetaNetX MNXR104262

177. Sulfite transport via ABC system (periplasm)
   ATP [cytosol] + H2O [cytosol] + Sulfite [periplasm] -> ADP [cytosol] + H+ [cytosol] + Phosphate [cytosol] + Sulfite [cytosol]
   Genes: k141_68_12
   MetaNetX MNXR104458

178. Sulfate transport via sodium symport
   Sodium [periplasm] + Sulfate [periplasm] -> Sodium [cytosol] + Sulfate [cytosol]
   Genes: k141_84_513

179. Sucrose transport via PEP:Pyr  (periplasm)
   Phosphoenolpyruvate [cytosol] + Sucrose [periplasm] -> Pyruvate [cytosol] + Sucrose 6-phosphate [cytosol]
   Genes: k141_26_58
   MetaNetX MNXR104643

180. D-tartrate transport via proton symport (3 H) (periplasm)
   3 H+ [periplasm] + D-tartrate [periplasm] -> 3 H+ [cytosol] + D-tartrate [cytosol]
   Genes: k141_25_72
   MetaNetX MNXR104725

181. Taurine transport via ABC system (periplasm), EC 3.6.3.36
   ATP [cytosol] + H2O [cytosol] + Taurine [periplasm] -> ADP [cytosol] + H+ [cytosol] + Phosphate [cytosol] + Taurine [cytosol]
   Genes: k141_84_473 or k141_88_239
   Rhea 14613, 14614; MetaNetX MNXR104732

182. Thymidine transport in via proton symport (periplasm)
   H+ [periplasm] + Thymidine [periplasm] -> H+ [cytosol] + Thymidine [cytosol]
   Genes: k141_88_228
   Rhea 29955, 29956; MetaNetX MNXR104818

183. L-threonine transport via ABC system (periplasm)
   ATP [cytosol] + H2O [cytosol] + L-Threonine [periplasm] -> ADP [cytosol] + H+ [cytosol] + Phosphate [cytosol] + L-Threonine [cytosol]
   Genes: k141_68_10 or (k141_17_101 and k141_68_10) or (k141_26_140 and k141_68_10)
   MetaNetX MNXR104849

184. Trinitrotoluene transport via diffusion  periplasm to cytosol  irreversible
   2 4 6 Trinitrotoluene [periplasm] -> 2 4 6 Trinitrotoluene [cytosol]

185. Toluene transport via diffusion
   Toluene [periplasm] -> Toluene [cytosol]
   MetaNetX MNXR104917

186. Trehalose transport via PEP:Pyr PTS (periplasm), EC 2.7.1.69
   Phosphoenolpyruvate [cytosol] + Trehalose [periplasm] -> Pyruvate [cytosol] + Alpha,alpha'-Trehalose 6-phosphate [cytosol]
   Genes: k141_26_58
   MetaNetX MNXR104931

187. Tetracycline transport
   H+ [periplasm] + Tetracycline [periplasm] -> H+ [cytosol] + Tetracycline [cytosol]

188. UHBZ1t LPAREN pp RPAREN
   4-Hydroxybenzoate [periplasm] + H+ [periplasm] -> 4-Hydroxybenzoate [cytosol] + H+ [cytosol]
   Genes: k141_24_34
   MetaNetX MNXR105109

189. Uric acid transporter
   H+ [periplasm] + Urate [periplasm] -> H+ [cytosol] + Urate [cytosol]
   Genes: k141_84_114

190. Urea transport via facilitate diffusion (periplasm)
   Urea [periplasm] <-> Urea [cytosol]
   Genes: k141_88_134
   Rhea 32799, 32800; MetaNetX MNXR105156

191. Uridine transport in via proton symport (periplasm)
   H+ [periplasm] + Uridine [periplasm] -> H+ [cytosol] + Uridine [cytosol]
   Genes: k141_88_228
   Rhea 29951, 29952; MetaNetX MNXR105166

192. L-valine transport via ABC system (periplasm)
   ATP [cytosol] + H2O [cytosol] + L-Valine [periplasm] -> ADP [cytosol] + H+ [cytosol] + Phosphate [cytosol] + L-Valine [cytosol]
   Genes: k141_19_20 or k141_68_10 or (k141_17_101 and k141_68_10) or (k141_26_140 and k141_68_10) or (k141_60_24 and k141_68_10)
   Rhea 29803, 29804; MetaNetX MNXR105187

193. Xanthine transport in via proton symport (periplasm)
   H+ [periplasm] + Xanthine [periplasm] -> H+ [cytosol] + Xanthine [cytosol]
   Genes: k141_16_114 or k141_84_114
   Rhea 29663, 29664; MetaNetX MNXR105227

194. Xanthosine transport via proton symport (periplasm)
   H+ [periplasm] + Xanthosine [periplasm] -> H+ [cytosol] + Xanthosine [cytosol]
   Genes: k141_88_228
   Rhea 28939, 28940; MetaNetX MNXR105246

195. D-xylose transport in via proton symport (periplasm)
   H+ [periplasm] + D-Xylose [periplasm] -> H+ [cytosol] + D-Xylose [cytosol]
   Genes: k141_22_45 or k141_80_25 or k141_82_38
   Rhea 28959, 28960; MetaNetX MNXR105271

196. Autoinducer-2 ABC transporter
   ATP [cytosol] + H2O [cytosol] + (2R,4S)-2-methyl-2,3,3,4-tetrahydroxytetrahydrofuran [periplasm] -> ADP [cytosol] + H+ [cytosol] + (2R,4S)-2-methyl-2,3,3,4-tetrahydroxytetrahydrofuran [cytosol] + Phosphate [cytosol]
   Genes: k141_26_140

197. Quorum signal AI-2 exporter
   (2R,4S)-2-methyl-2,3,3,4-tetrahydroxytetrahydrofuran [cytosol] -> (2R,4S)-2-methyl-2,3,3,4-tetrahydroxytetrahydrofuran [periplasm]

198. Cadmium (Cd+2) transport out via proton antiport (periplasm)
   Cadmium [cytosol] + H+ [periplasm] + Potassium [periplasm] -> Cadmium [periplasm] + H+ [cytosol] + Potassium [cytosol]
   Genes: (k141_44_10 and k141_44_11) or (k141_84_96 and k141_84_98) or (k141_21_57 and k141_44_10 and k141_44_11) or (k141_21_57 and k141_84_96 and k141_84_98)
   MetaNetX MNXR96498

199. Ammonium transport out via K+ antiport (periplasm)
   Potassium [cytosol] + Ammonium [periplasm] -> Potassium [periplasm] + Ammonium [cytosol]
   Genes: k141_26_160
   MetaNetX MNXR101952

200. Cobalt transport out via proton antiporter (periplasm)
   Co2+ [cytosol] + H+ [periplasm] + Potassium [periplasm] -> Co2+ [periplasm] + H+ [cytosol] + Potassium [cytosol]
   Genes: (k141_44_10 and k141_44_11) or (k141_84_96 and k141_84_98) or (k141_21_57 and k141_44_10 and k141_44_11) or (k141_21_57 and k141_84_96 and k141_84_98)
   MetaNetX MNXR96822

201. Iron(II) transport out via antiport (periplasm)
   Fe2+ [cytosol] + H+ [periplasm] + Potassium [periplasm] -> Fe2+ [periplasm] + H+ [cytosol] + Potassium [cytosol]
   Genes: (k141_44_10 and k141_44_11) or (k141_84_96 and k141_84_98) or (k141_21_57 and k141_44_10 and k141_44_11) or (k141_21_57 and k141_84_96 and k141_84_98)
   MetaNetX MNXR99507

202. Iron (II) transport via ABC system (GTP) (periplasm)
   Fe2+ [periplasm] + GTP [cytosol] + H2O [cytosol] -> Fe2+ [cytosol] + GDP [cytosol] + H+ [cytosol] + Phosphate [cytosol]
   Genes: k141_84_549
   MetaNetX MNXR99502

203. H+/K+ gastric/non-gastric P-ATPase and ABC ATPase (periplasm), EC 3.6.3.10, 3.6.3.12
   ATP [cytosol] + H2O [cytosol] + Potassium [periplasm] -> ADP [cytosol] + H+ [periplasm] + Potassium [cytosol] + Phosphate [cytosol]
   Genes: k141_19_2 and k141_69_210 and k141_69_211
   Rhea 16777, 16778; MetaNetX MNXR100657

204. Nickel transport out via antiport (periplasm)
   H+ [periplasm] + Potassium [periplasm] + Nickel [cytosol] -> H+ [cytosol] + Potassium [cytosol] + Nickel [periplasm]
   Genes: (k141_44_10 and k141_44_11) or (k141_84_96 and k141_84_98) or (k141_21_57 and k141_44_10 and k141_44_11) or (k141_21_57 and k141_84_96 and k141_84_98)
   MetaNetX MNXR101957

205. Zinc transport out via antiport (periplasm)
   H+ [periplasm] + Potassium [periplasm] + Zinc [cytosol] -> H+ [cytosol] + Potassium [cytosol] + Zinc [periplasm]
   Genes: (k141_44_10 and k141_44_11) or (k141_84_96 and k141_84_98) or (k141_21_57 and k141_44_10 and k141_44_11) or (k141_21_57 and k141_84_96 and k141_84_98)
   MetaNetX MNXR105279

206. D-carnitine transport via ABC system (periplasm)
   ATP [cytosol] + D-Carnitine [periplasm] + H2O [cytosol] -> ADP [cytosol] + D-Carnitine [cytosol] + H+ [cytosol] + Phosphate [cytosol]
   Genes: k141_76_279 and k141_76_280
   MetaNetX MNXR96902

207. L-carnitine/D-carnitine antiporter (periplasm)
   D-Carnitine [cytosol] + L-Carnitine [periplasm] -> D-Carnitine [periplasm] + L-Carnitine [cytosol]
   MetaNetX MNXR96909

208. Chromate transport via ABC system (periplasm)
   ATP [cytosol] + Chromate [periplasm] + H2O [cytosol] -> ADP [cytosol] + Chromate [cytosol] + H+ [cytosol] + Phosphate [cytosol]
   Genes: k141_68_12
   MetaNetX MNXR96912

209. Chromate transport out via proton antiport (cytoplasm to periplasm)
   Chromate [cytosol] + H+ [periplasm] -> Chromate [periplasm] + H+ [cytosol]
   Genes: k141_76_265
   MetaNetX MNXR96913

210. L-cysteine export via ABC system (cytoplasm to periplasm), EC 3.6.3.21
   ATP [cytosol] + L-Cysteine [cytosol] + H2O [cytosol] -> ADP [cytosol] + L-Cysteine [periplasm] + H+ [cytosol] + Phosphate [cytosol]
   Genes: (k141_16_144 and k141_17_8) or (k141_16_144 and k141_32_91) or (k141_32_91 and k141_76_80)
   Rhea 29783, 29784; MetaNetX MNXR97026

211. L-cysteine uptake via ABC system (periplasm), EC 3.6.3.21
   ATP [cytosol] + L-Cysteine [periplasm] + H2O [cytosol] -> ADP [cytosol] + L-Cysteine [cytosol] + H+ [cytosol] + Phosphate [cytosol]
   Genes: k141_68_12 or k141_75_179
   Rhea 29783, 29784; MetaNetX MNXR97025

212. D-arabinose transport via proton symport (periplasm)
   D Arabinose [periplasm] + H+ [periplasm] -> D Arabinose [cytosol] + H+ [cytosol]
   Genes: k141_82_38
   MetaNetX MNXR97148

213. D-arabinose transport via proton antiport (periplasm)
   D Arabinose [cytosol] + H+ [periplasm] -> D Arabinose [periplasm] + H+ [cytosol]
   MetaNetX MNXR97149

214. Glycine betaine transport via ABC system (periplasm)
   ATP [cytosol] + Glycine betaine [periplasm] + H2O [cytosol] -> ADP [cytosol] + Glycine betaine [cytosol] + H+ [cytosol] + Phosphate [cytosol]
   Genes: k141_76_280 or (k141_76_279 and k141_76_280) or (k141_76_278 and k141_76_279 and k141_76_280)
   Rhea 32783, 32784; MetaNetX MNXR100314

215. Glycine betaine transport via proton antiport (periplasm)
   Glycine betaine [cytosol] + H+ [periplasm] -> Glycine betaine [periplasm] + H+ [cytosol]

216. Glycine transport in via sodium symport (periplasm)
   Glycine [periplasm] + Sodium [periplasm] -> Glycine [cytosol] + Sodium [cytosol]
   Genes: k141_84_111
   MetaNetX MNXR100351

217. Glycine transport via facillitated diffusion
   Glycine [cytosol] <-> Glycine [periplasm]
   Genes: k141_88_134

218. Glutathione export via ABC system (cytoplasm to periplasm)
   ATP [cytosol] + Reduced glutathione [cytosol] + H2O [cytosol] -> ADP [cytosol] + Reduced glutathione [periplasm] + H+ [cytosol] + Phosphate [cytosol]
   Genes: k141_76_80 or (k141_16_144 and k141_17_8) or (k141_16_144 and k141_32_91) or (k141_32_91 and k141_76_80)
   Rhea 29787, 29788; MetaNetX MNXR100447

219. Reduced glutathione via ABC system (periplasm)
   ATP [cytosol] + Reduced glutathione [periplasm] + H2O [cytosol] -> ADP [cytosol] + Reduced glutathione [cytosol] + H+ [cytosol] + Phosphate [cytosol]
   Genes: k141_76_203
   Rhea 29787, 29788; MetaNetX MNXR100448

220. L-lysine transport via ABC system (periplasm), EC 3.6.3.21
   ATP [cytosol] + H2O [cytosol] + L-Lysine [periplasm] -> ADP [cytosol] + H+ [cytosol] + L-Lysine [cytosol] + Phosphate [cytosol]
   Genes: k141_10_1 or k141_19_20 or k141_68_12 or k141_75_179
   Rhea 29887, 29888; MetaNetX MNXR101265

221. L-lysine transport out via proton antiport (cytoplasm to periplasm)
   H+ [periplasm] + L-Lysine [cytosol] -> H+ [cytosol] + L-Lysine [periplasm]
   Genes: k141_84_437
   MetaNetX MNXR101267

222. Manganese transport in via permease (no H+)
   Manganese [cytosol] -> Manganese [periplasm]
   Genes: k141_88_14

223. Manganese (Mn+2) transport in via proton symport (periplasm)
   H+ [periplasm] + Manganese [periplasm] -> H+ [cytosol] + Manganese [cytosol]
   Genes: k141_26_73 or (k141_17_101 and k141_69_95)
   Rhea 29007, 29008; MetaNetX MNXR101681

224. Protoheme transport via ABC system  periplasm to cytosol
   ATP [cytosol] + H2O [cytosol] + Protoheme [periplasm] -> ADP [cytosol] + H+ [cytosol] + Protoheme [cytosol] + Phosphate [cytosol]
   Genes: k141_48_144 and k141_85_13

225. Protoheme transport via ABC system (periplasm), EC 3.6.3.41
   ATP [cytosol] + H2O [cytosol] + Protoheme [cytosol] -> ADP [cytosol] + H+ [cytosol] + Protoheme [periplasm] + Phosphate [cytosol]
   Genes: k141_76_203 or k141_84_473
   Rhea 19261, 19262; MetaNetX MNXR102624

226. Spermidine transport via ABC system (periplasm), EC 3.6.3.31
   ATP [cytosol] + H2O [cytosol] + Spermidine [periplasm] -> ADP [cytosol] + H+ [cytosol] + Phosphate [cytosol] + Spermidine [cytosol]
   Genes: k141_26_231 or (k141_26_229 and k141_26_231) or (k141_26_230 and k141_26_231) or (k141_26_229 and k141_26_230 and k141_26_231)
   Rhea 29999, 30000; MetaNetX MNXR104494

227. Spermidine transport out via proton antiport (periplasm)
   H+ [periplasm] + Spermidine [cytosol] -> H+ [cytosol] + Spermidine [periplasm]
   Rhea 28735, 28736; MetaNetX MNXR104497

228. Uracil transport in via proton symport (periplasm)
   H+ [periplasm] + Uracil [periplasm] -> H+ [cytosol] + Uracil [cytosol]
   Genes: k141_16_114 or k141_84_114
   Rhea 29239, 29240; MetaNetX MNXR105148

229. Uracil export via facillitated diffusion (periplasm)
   Uracil [cytosol] -> Uracil [periplasm]